Nucleotide Salvage Pathway in an organism or community that the file does not name
Subsystem of ModelinRefCondition_adocbl_c (bgoli/cbmpy-dev), a genome-scale metabolic model of an organism or community that the file does not name. It holds 40 reactions.
The model file names no subsystems; reactions are grouped by the subsystem or pathway that their identifiers have in BiGG, VMH, KEGG or MetaCyc, so a group may be only a fragment of its pathway.

1. nicotinate-nucleotide adenylyltransferase reversible, EC 2.7.7.1, 2.7.7.18
   ATP + H+ + Nicotinate D-ribonucleotide <=> Diphosphate + Deamino-NAD+  (cytosol)

2. 5'-nucleotidase (AMP), EC 3.1.3.5
   H2O + AMP => Phosphate + Adenosine  (cytosol)

3. purine-nucleoside phosphorylase (Adenosine), EC 2.4.2.1
   Phosphate + Adenosine <=> Adenine + alpha-D-Ribose 1-phosphate  (cytosol)

4. adenine phosphoribosyltransferase, EC 2.4.2.7, 2.4.2.8
   Adenine + 5-Phospho-alpha-D-ribose 1-diphosphate => Diphosphate + AMP  (cytosol)

5. ribonucleoside-diphosphate reductase (UDP), EC 1.17.4.1
   UDP + Reduced thioredoxin => H2O + dUDP + Oxidized thioredoxin  (cytosol)

6. nucleoside-diphosphate kinase (ATP_dUDP), EC 2.7.4.6
   ATP + dUDP <=> ADP + dUTP  (cytosol)

7. uridylate kinase (dUMP), EC 2.7.4.13, 2.7.4.4, 2.7.4.9
   ATP + dUMP <=> ADP + dUDP  (cytosol)

8. thymidylate synthase, EC 2.1.1.45
   5,10-Methylenetetrahydrofolate + dUMP => 7,8-Dihydrofolate + dTMP  (cytosol)

9. dTMP kinase, EC 2.7.4.12, 2.7.4.13, 2.7.4.9
   ATP + dTMP <=> ADP + dTDP  (cytosol)

10. nucleoside-diphosphate kinase (ATP_dTDP), EC 2.7.4.6
   ATP + dTDP <=> ADP + dTTP  (cytosol)

11. nucleoside-diphosphate kinase (ATP_UDP), EC 2.7.4.6
   ATP + UDP <=> ADP + UTP  (cytosol)

12. Nucleoside triphosphate pyrophosphorylase (utp), EC 3.6.1.8, 3.6.1.9
   H2O + UTP => H+ + Diphosphate + UMP  (cytosol)

13. UMP kinase, EC 2.7.4.14, 2.7.4.22, 2.7.4.4
   ATP + UMP <=> ADP + UDP  (cytosol)

14. nucleoside-diphosphate kinase (ATP_GDP), EC 2.7.4.6
   ATP + GDP <=> ADP + GTP  (cytosol)

15. pyruvate kinase(3), EC 2.7.1.40
   H+ + GDP + Phosphoenolpyruvate => GTP + Pyruvate  (cytosol)

16. pyruvate kinase(2), EC 2.7.1.40
   H+ + Phosphoenolpyruvate + UDP => Pyruvate + UTP  (cytosol)

17. guanylate cyclase, EC 4.6.1.1, 4.6.1.2
   GTP => Diphosphate + 3',5'-Cyclic GMP  (cytosol)

18. ADPribose diphosphatase, EC 3.6.1.13
   H2O + ADPribose => 2 H+ + AMP + alpha-D-Ribose 5-phosphate  (cytosol)

19. thymidine kinase (ATP_thymidine), EC 2.7.1.145, 2.7.1.21
   ATP + Thymidine => ADP + H+ + dTMP  (cytosol)

20. Nucleoside triphosphate pyrophosphorylase (itp), EC 3.6.1.-, 3.6.1.8, 3.6.1.9
   ITP + H2O => IMP + Diphosphate + H+  (cytosol)

21. ribonucleoside-diphosphate reductase (GDP), EC 1.17.4.1
   GDP + Reduced thioredoxin => H2O + dGDP + Oxidized thioredoxin  (cytosol)

22. nucleoside-diphosphate kinase (ATP_dGDP), EC 2.7.4.6
   ATP + dGDP <=> ADP + dGTP  (cytosol)

23. Nucleoside triphosphate tripolyhydrolase, EC 3.1.5.1
   H2O + dGTP => Inorganic triphosphate + Deoxyguanosine  (cytosol)

24. ribonucleoside-diphosphate reductase (ADP), EC 1.17.4.1
   ADP + Reduced thioredoxin => H2O + dADP + Oxidized thioredoxin  (cytosol)

25. nucleoside-diphosphate kinase (ATP_dADP), EC 2.7.4.6
   ATP + dADP <=> ADP + dATP  (cytosol)

26. cytidylate kinase (CMP), EC 2.7.4.14, 2.7.4.25
   ATP + CMP <=> ADP + CDP  (cytosol)

27. nucleoside-diphosphate kinase (ATP_CDP), EC 2.7.4.6
   ATP + CDP <=> ADP + CTP  (cytosol)

28. Nucleoside triphosphate pyrophosphorylase (ctp), EC 3.6.1.65, 3.6.1.8, 3.6.1.9
   H2O + CTP => H+ + Diphosphate + CMP  (cytosol)

29. pyruvate kinase(4), EC 2.7.1.40
   H+ + CDP + Phosphoenolpyruvate => Pyruvate + CTP  (cytosol)

30. ribonucleoside-diphosphate reductase (CDP), EC 1.17.4.1
   CDP + Reduced thioredoxin => H2O + dCDP + Oxidized thioredoxin  (cytosol)

31. nucleoside-diphosphate kinase (ATP_dCDP), EC 2.7.4.6
   ATP + dCDP <=> ADP + dCTP  (cytosol)

32. dCTP deaminase, EC 3.5.4.13
   H+ + H2O + dCTP => Ammonium + dUTP  (cytosol)

33. 5'-nucleotidase (CMP), EC 3.1.3.5, 3.1.3.91
   H2O + CMP => Phosphate + Cytidine  (cytosol)

34. adenylate kinase, EC 2.7.4.3
   ATP + AMP <=> 2 ADP  (cytosol)

35. Nucleoside triphosphate pyrophosphorylase (gtp), EC 3.6.1.-, 3.6.1.8, 3.6.1.9
   H2O + GTP => H+ + Diphosphate + GMP  (cytosol)

36. guanylate kinase (GMP_ATP), EC 2.7.4.8
   ATP + GMP <=> ADP + GDP  (cytosol)

37. adenylate cyclase, EC 4.6.1.1
   ATP => Diphosphate + 3',5'-Cyclic AMP, Adenosine 3[-,5[-cyclic monophosphate, Cyclic adenylic acid  (cytosol)

38. AMP nucleosidase, EC 3.2.2.4
   H2O + AMP => alpha-D-Ribose 5-phosphate + Adenine  (cytosol)

39. Cytosine deaminase, EC 3.5.4.1
   H+ + H2O + Cytosine => Ammonium + Uracil  (cytosol)

40. uracil phosphoribosyltransferase, EC 2.4.2.9
   5-Phospho-alpha-D-ribose 1-diphosphate + Uracil => Diphosphate + UMP  (cytosol)